Biosynthesis of secondary metabolites - Weissella sagaensis
KEGG pathway wsa01110
Organism: Weissella sagaensis (Prokaryotes > Bacteria > Bacilli > Weissella)
Genes are placed on KEGG's reference pathway by orthology. The organism may not use every step.
Only part of this genome's gene assignments is listed here.
Class: Pathway map

## Shikimate pathway, phosphoenolpyruvate + erythrose-4P => chorismate (module M00022, complete in this genome)
(1) Phosphoenolpyruvate + D-Erythrose 4-phosphate <=> 2-Dehydro-3-deoxy-D-arabino-heptonate 7-phosphate. Phosphoenolpyruvate + D-Erythrose 4-phosphate + H2O <=> 2-Dehydro-3-deoxy-D-arabino-heptonate 7-phosphate + Orthophosphate (R01826, EC 2.5.1.54). Catalysed by 3-deoxy-7-phosphoheptulonate synthase: aroF (AB9G37_04445).
(2) 2-Dehydro-3-deoxy-D-arabino-heptonate 7-phosphate <=> 3-Dehydroquinate. 2-Dehydro-3-deoxy-D-arabino-heptonate 7-phosphate <=> 3-Dehydroquinate + Orthophosphate (R03083, EC 4.2.3.4). Catalysed by 3-dehydroquinate synthase: aroB (AB9G37_04440).
(3) 3-Dehydroquinate <=> 3-Dehydroshikimate. 3-Dehydroquinate <=> 3-Dehydroshikimate + H2O (R03084, EC 4.2.1.10). Catalysed by 3-dehydroquinate dehydratase I: aroD (AB9G37_04420).
(4) 3-Dehydroshikimate <=> Shikimate. Reaction R02413.
(5) Shikimate <=> Shikimate 3-phosphate. Reaction R02412.
(6) Shikimate 3-phosphate <=> 5-O-(1-Carboxyvinyl)-3-phosphoshikimate. Phosphoenolpyruvate + Shikimate 3-phosphate <=> Orthophosphate + 5-O-(1-Carboxyvinyl)-3-phosphoshikimate (R03460, EC 2.5.1.19). Catalysed by 3-phosphoshikimate 1-carboxyvinyltransferase: aroA (AB9G37_04430).
(7) 5-O-(1-Carboxyvinyl)-3-phosphoshikimate <=> Chorismate. 5-O-(1-Carboxyvinyl)-3-phosphoshikimate <=> Chorismate + Orthophosphate (R01714, EC 4.2.3.5). Catalysed by chorismate synthase: aroC (AB9G37_04435).

## Further reactions
* (R)-Mevalonate <=> (R)-5-Phosphomevalonate. ATP + (R)-Mevalonate <=> ADP + (R)-5-Phosphomevalonate (R02245, EC 2.7.1.36). Catalysed by mevalonate kinase: mvk (AB9G37_03095).
* Isopentenyl diphosphate <=> Dimethylallyl diphosphate (R01123, EC 5.3.3.2). Catalysed by isopentenyl-diphosphate Delta-isomerase: fni (AB9G37_03080).
* Isochorismate <=> 2-Succinyl-5-enolpyruvyl-6-hydroxy-3-cyclohexene-1-carboxylate. Isochorismate + 2-Oxoglutarate <=> 2-Succinyl-5-enolpyruvyl-6-hydroxy-3-cyclohexene-1-carboxylate + CO2 (R08165, EC 2.2.1.9). Catalysed by 2-succinyl-5-enolpyruvyl-6-hydroxy-3-cyclohexene-1-carboxylate synthase: menD (AB9G37_00340).
* (1R,6R)-6-Hydroxy-2-succinylcyclohexa-2,4-diene-1-carboxylate <=> 2-Succinylbenzoate. 2-Succinylbenzoate + H2O <=> (1R,6R)-6-Hydroxy-2-succinylcyclohexa-2,4-diene-1-carboxylate (R04031, EC 4.2.1.113). Catalysed by o-succinylbenzoate synthase: menC (AB9G37_00350).
* 2-Succinylbenzoyl-CoA <=> 1,4-Dihydroxy-2-naphthoyl-CoA. 2-Succinylbenzoyl-CoA <=> 1,4-Dihydroxy-2-naphthoyl-CoA + H2O (R07263, EC 4.1.3.36). Catalysed by naphthoate synthase: menB (AB9G37_08095).
* Hydrogen peroxide <=> Oxygen. 2 Hydrogen peroxide <=> Oxygen + 2 H2O (R00009, EC 1.11.1.6). Catalysed by catalase: AB9G37_05760.
* Glycine <=> L-Serine. 5,10-Methylenetetrahydrofolate + Glycine + H2O <=> Tetrahydrofolate + L-Serine (R00945, EC 2.1.2.1). Catalysed by glycine hydroxymethyltransferase: glyA (AB9G37_08525).
* Glycine <=> Ammonia. Glycine + Tetrahydrofolate + NAD+ <=> 5,10-Methylenetetrahydrofolate + Ammonia + CO2 + NADH + H+ (R01221, EC 1.4.1.27). Catalysed by dihydrolipoyl dehydrogenase: lpdA (AB9G37_02105).
* 4-(Cytidine 5'-diphospho)-2-C-methyl-D-erythritol <=> 2-Phospho-4-(cytidine 5'-diphospho)-2-C-methyl-D-erythritol. 4-(Cytidine 5'-diphospho)-2-C-methyl-D-erythritol + ATP <=> 2-Phospho-4-(cytidine 5'-diphospho)-2-C-methyl-D-erythritol + ADP (R05634, EC 2.7.1.148). Catalysed by 4-diphosphocytidyl-2-C-methyl-D-erythritol kinase: ispE (AB9G37_05845).
* Anthraniloyl-CoA <=> 2-Methylquinolin-4-ol. Anthraniloyl-CoA + 2 Malonyl-CoA <=> 2-Methylquinolin-4-ol + 3 CO2 + 3 CoA (R12049, EC 2.3.1.-). Catalysed by acyl carrier protein: acpP (AB9G37_01190).
* L-Methionine <=> S-Adenosyl-L-methionine. Orthophosphate + Diphosphate + S-Adenosyl-L-methionine <=> ATP + L-Methionine + H2O (R00177, EC 2.5.1.6). Catalysed by S-adenosylmethionine synthetase: metK (AB9G37_06310).
* L-Aspartate 4-semialdehyde <=> (2S,4S)-4-Hydroxy-2,3,4,5-tetrahydrodipicolinate. L-Aspartate 4-semialdehyde + Pyruvate <=> (2S,4S)-4-Hydroxy-2,3,4,5-tetrahydrodipicolinate + H2O (R10147, EC 4.3.3.7). Catalysed by 4-hydroxy-tetrahydrodipicolinate synthase: dapA (AB9G37_04495).
* (2S,4S)-4-Hydroxy-2,3,4,5-tetrahydrodipicolinate <=> 2,3,4,5-Tetrahydrodipicolinate. 2,3,4,5-Tetrahydrodipicolinate + NAD+ + H2O <=> (2S,4S)-4-Hydroxy-2,3,4,5-tetrahydrodipicolinate + NADH + H+ (R04198, EC 1.17.1.8). Catalysed by 4-hydroxy-tetrahydrodipicolinate reductase: dapB (AB9G37_04490).
* (2S,4S)-4-Hydroxy-2,3,4,5-tetrahydrodipicolinate <=> 2,3,4,5-Tetrahydrodipicolinate. 2,3,4,5-Tetrahydrodipicolinate + NADP+ + H2O <=> (2S,4S)-4-Hydroxy-2,3,4,5-tetrahydrodipicolinate + NADPH + H+ (R04199, EC 1.17.1.8). Catalysed by 4-hydroxy-tetrahydrodipicolinate reductase: dapB.
* meso-2,6-Diaminoheptanedioate <=> L-Lysine. meso-2,6-Diaminoheptanedioate <=> L-Lysine + CO2 (R00451, EC 4.1.1.20). Catalysed by diaminopimelate decarboxylase: lysA (AB9G37_04510).
* (R)-5-Diphosphomevalonate <=> Isopentenyl diphosphate. ATP + (R)-5-Diphosphomevalonate <=> ADP + Orthophosphate + Isopentenyl diphosphate + CO2 (R01121, EC 4.1.1.33). Catalysed by diphosphomevalonate decarboxylase: mvaD (AB9G37_03090).
* L-Serine <=> O-Acetyl-L-serine. L-Serine + Acetyl-CoA <=> O-Acetyl-L-serine + CoA (R00586, EC 2.3.1.30). Catalysed by serine O-acetyltransferase: epsC (AB9G37_05375).
* Ammonia <=> L-Glutamine. ATP + L-Glutamate + Ammonia <=> ADP + Orthophosphate + L-Glutamine (R00253, EC 6.3.1.2). Catalysed by glutamine synthetase: glnA (AB9G37_00295).
* dTDP-glucose <=> dTDP-4-oxo-6-deoxy-D-glucose. dTDP-glucose <=> dTDP-4-oxo-6-deoxy-D-glucose + H2O (R06513, EC 4.2.1.46). Catalysed by dTDP-glucose 4,6-dehydratase: rfbB (AB9G37_06365).
* Acetyl-CoA <=> Malonyl-CoA. ATP + Acetyl-CoA + HCO3- <=> ADP + Orthophosphate + Malonyl-CoA (R00742, EC 6.4.1.2). Catalysed by acetyl-CoA carboxylase, biotin carboxylase subunit: accC (AB9G37_04605); acetyl-CoA carboxylase carboxyl transferase subunit beta: accD (AB9G37_04600).
* Phosphoenolpyruvate + Glycerone <=> Pyruvate + Glycerone phosphate (R01012, EC 2.7.1.121). Catalysed by phosphoenolpyruvate---glycerone phosphotransferase subunit DhaK: dhaK (AB9G37_06300).
* Pyruvate <=> Phosphoenolpyruvate. ATP + Pyruvate <=> ADP + Phosphoenolpyruvate (R00200, EC 2.7.1.40). Catalysed by pyruvate kinase: pyk (AB9G37_00960).
* Pyruvate <=> Acetyl-CoA. Pyruvate + CoA + NAD+ <=> Acetyl-CoA + CO2 + NADH + H+ (R00209, EC 1.2.1.104). Catalysed by dihydrolipoyl dehydrogenase: lpdA.
* Dimethylallyl diphosphate <=> tRNA containing 6-isopentenyladenosine. Dimethylallyl diphosphate + tRNA adenine <=> Diphosphate + tRNA containing 6-isopentenyladenosine (R01122, EC 2.5.1.75). Catalysed by tRNA dimethylallyltransferase: miaA (AB9G37_00285).
* 2-Oxoglutarate <=> Succinyl-CoA. 2-Oxoglutarate + CoA + NAD+ <=> Succinyl-CoA + CO2 + NADH + H+ (R08549, EC 1.2.1.105). Catalysed by dihydrolipoyl dehydrogenase: lpdA.
* L-Glutamate <=> L-Glutamyl 5-phosphate. ATP + L-Glutamate <=> ADP + L-Glutamyl 5-phosphate (R00239, EC 2.7.2.11). Catalysed by glutamate 5-kinase: proB (AB9G37_07765).
* 3-Phospho-D-glycerate <=> 3-Phospho-D-glyceroyl phosphate. ATP + 3-Phospho-D-glycerate <=> ADP + 3-Phospho-D-glyceroyl phosphate (R01512, EC 2.7.2.3). Catalysed by phosphoglycerate kinase: pgk (AB9G37_04815).
* 2-Phospho-D-glycerate <=> Phosphoenolpyruvate. 2-Phospho-D-glycerate <=> Phosphoenolpyruvate + H2O (R00658, EC 4.2.1.11). Catalysed by enolase 1/2/3: eno (AB9G37_05045).
* 2-Phospho-D-glycerate <=> 3-Phospho-D-glycerate (R01518, EC 5.4.2.11). Catalysed by 2,3-bisphosphoglycerate-dependent phosphoglycerate mutase: gpmA (AB9G37_05820).
* Ammonia <=> L-Glutamine. L-Glutamine + H2O <=> L-Glutamate + Ammonia (R00256, EC 3.5.1.2). Catalysed by phosphoribosylformylglycinamidine synthase subunit PurQ / glutaminase: purQ (AB9G37_03295).
* ATP + Glycerol <=> ADP + sn-Glycerol 3-phosphate (R00847, EC 2.7.1.30). Catalysed by glycerol kinase: glpK (AB9G37_01260), glpK (AB9G37_06120), glpK (AB9G37_09215).
* 1,2-Diacyl-sn-glycerol <=> Phosphatidate. ATP + 1,2-Diacyl-sn-glycerol <=> ADP + Phosphatidate (R02240, EC 2.7.1.107). Catalysed by diacylglycerol kinase (ATP): AB9G37_04335.
* D-Glyceraldehyde 3-phosphate <=> Glycerone phosphate (R01015, EC 5.3.1.1). Catalysed by triosephosphate isomerase (TIM): tpiA (AB9G37_05055), tpiA (AB9G37_09225).
* D-Glyceraldehyde 3-phosphate <=> 3-Phospho-D-glyceroyl phosphate. D-Glyceraldehyde 3-phosphate + Orthophosphate + NAD+ <=> 3-Phospho-D-glyceroyl phosphate + NADH + H+ (R01061, EC 1.2.1.12). Catalysed by glyceraldehyde 3-phosphate dehydrogenase (phosphorylating): gap (AB9G37_04820).
* D-Ribose 5-phosphate <=> D-Ribulose 5-phosphate (R01056, EC 5.3.1.6). Catalysed by ribose 5-phosphate isomerase A: rpiA (AB9G37_04590), rpiA (AB9G37_08125).
* 2-Oxoadipate <=> Glutaryl-CoA. 2-Oxoadipate + CoA + NAD+ <=> Glutaryl-CoA + CO2 + NADH + H+ (R01933, EC 1.2.1.-). Catalysed by dihydrolipoyl dehydrogenase: lpdA.
* 2,3,4,5-Tetrahydrodipicolinate <=> N-Acetyl-L-2-amino-6-oxopimelate. 2,3,4,5-Tetrahydrodipicolinate + Acetyl-CoA + H2O <=> N-Acetyl-L-2-amino-6-oxopimelate + CoA (R04364, EC 2.3.1.89). Catalysed by tetrahydrodipicolinate N-acetyltransferase: dapD (AB9G37_04505).
* beta-D-Glucose 6-phosphate <=> D-Glucono-1,5-lactone 6-phosphate. beta-D-Glucose 6-phosphate + NADP+ <=> D-Glucono-1,5-lactone 6-phosphate + NADPH + H+ (R02736, EC 1.1.1.363, 1.1.1.49). Catalysed by glucose-6-phosphate 1-dehydrogenase: zwf (AB9G37_06115).
* 6-Phospho-D-gluconate <=> D-Ribulose 5-phosphate. 6-Phospho-D-gluconate + NADP+ <=> D-Ribulose 5-phosphate + CO2 + NADPH + H+ (R01528, EC 1.1.1.44). Catalysed by 6-phosphogluconate dehydrogenase: gndA (AB9G37_06150), gnd (AB9G37_06525).
* 6-Phospho-D-gluconate <=> D-Ribulose 5-phosphate. 6-Phospho-D-gluconate + NAD+ <=> D-Ribulose 5-phosphate + CO2 + NADH + H+ (R10221, EC 1.1.1.343). Catalysed by 6-phosphogluconate dehydrogenase: gndA, gnd.
* beta-D-Glucose 6-phosphate <=> D-Glucono-1,5-lactone 6-phosphate. beta-D-Glucose 6-phosphate + NAD+ <=> D-Glucono-1,5-lactone 6-phosphate + NADH + H+ (R10907, EC 1.1.1.363). Catalysed by glucose-6-phosphate 1-dehydrogenase: zwf.
* D-Gluconic acid <=> 6-Phospho-D-gluconate. ATP + D-Gluconic acid <=> ADP + 6-Phospho-D-gluconate (R01737, EC 2.7.1.12). Catalysed by gluconokinase: gntK (AB9G37_04225).
* IMP <=> 1-(5'-Phosphoribosyl)-5-formamido-4-imidazolecarboxamide. IMP + H2O <=> 1-(5'-Phosphoribosyl)-5-formamido-4-imidazolecarboxamide (R01127, EC 3.5.4.10). Catalysed by phosphoribosylaminoimidazolecarboxamide formyltransferase / IMP cyclohydrolase: purH (AB9G37_03270).
* Ethanol <=> Acetaldehyde. Ethanol + NAD+ <=> Acetaldehyde + NADH + H+ (R00754, EC 1.1.1.1). Catalysed by acetaldehyde dehydrogenase / alcohol dehydrogenase: adhE (AB9G37_08375).
* 5-Phosphoribosylamine <=> 5-Phospho-alpha-D-ribose 1-diphosphate. 5-Phosphoribosylamine + Diphosphate + L-Glutamate <=> L-Glutamine + 5-Phospho-alpha-D-ribose 1-diphosphate + H2O (R01072, EC 2.4.2.14). Catalysed by amidophosphoribosyltransferase: purF (AB9G37_03285).
* 5'-Phosphoribosylglycinamide <=> 5'-Phosphoribosyl-N-formylglycinamide. 10-Formyltetrahydrofolate + 5'-Phosphoribosylglycinamide <=> Tetrahydrofolate + 5'-Phosphoribosyl-N-formylglycinamide (R04325, EC 2.1.2.2). Catalysed by phosphoribosylglycinamide formyltransferase 1: purN (AB9G37_03275).
* 5'-Phosphoribosyl-N-formylglycinamide <=> 2-(Formamido)-N1-(5'-phosphoribosyl)acetamidine. ATP + 5'-Phosphoribosyl-N-formylglycinamide + L-Glutamine + H2O <=> ADP + Orthophosphate + 2-(Formamido)-N1-(5'-phosphoribosyl)acetamidine + L-Glutamate (R04463, EC 6.3.5.3). Catalysed by phosphoribosylformylglycinamidine synthase subunit PurS: purS (AB9G37_03300); phosphoribosylformylglycinamidine synthase subunit PurQ / glutaminase: purQ.
* 2-(Formamido)-N1-(5'-phosphoribosyl)acetamidine <=> Aminoimidazole ribotide. ATP + 2-(Formamido)-N1-(5'-phosphoribosyl)acetamidine <=> ADP + Orthophosphate + Aminoimidazole ribotide (R04208, EC 6.3.3.1). Catalysed by phosphoribosylformylglycinamidine cyclo-ligase: purM (AB9G37_03280).
* 1-(5-Phospho-D-ribosyl)-5-amino-4-imidazolecarboxylate <=> 1-(5'-Phosphoribosyl)-5-amino-4-(N-succinocarboxamide)-imidazole. ATP + 1-(5-Phospho-D-ribosyl)-5-amino-4-imidazolecarboxylate + L-Aspartate <=> ADP + Orthophosphate + 1-(5'-Phosphoribosyl)-5-amino-4-(N-succinocarboxamide)-imidazole (R04591, EC 6.3.2.6). Catalysed by phosphoribosylaminoimidazole-succinocarboxamide synthase: purC (AB9G37_03305).
* 1-(5'-Phosphoribosyl)-5-amino-4-(N-succinocarboxamide)-imidazole <=> 1-(5'-Phosphoribosyl)-5-amino-4-imidazolecarboxamide. 1-(5'-Phosphoribosyl)-5-amino-4-(N-succinocarboxamide)-imidazole <=> Fumarate + 1-(5'-Phosphoribosyl)-5-amino-4-imidazolecarboxamide (R04559, EC 4.3.2.2). Catalysed by adenylosuccinate lyase: purB (AB9G37_04715).
* 1-(5'-Phosphoribosyl)-5-amino-4-imidazolecarboxamide <=> 1-(5'-Phosphoribosyl)-5-formamido-4-imidazolecarboxamide. 10-Formyltetrahydrofolate + 1-(5'-Phosphoribosyl)-5-amino-4-imidazolecarboxamide <=> Tetrahydrofolate + 1-(5'-Phosphoribosyl)-5-formamido-4-imidazolecarboxamide (R04560, EC 2.1.2.3). Catalysed by phosphoribosylaminoimidazolecarboxamide formyltransferase / IMP cyclohydrolase: purH.
* N6-Acetyl-LL-2,6-diaminoheptanedioate <=> N-Acetyl-L-2-amino-6-oxopimelate. N6-Acetyl-LL-2,6-diaminoheptanedioate + 2-Oxoglutarate <=> N-Acetyl-L-2-amino-6-oxopimelate + L-Glutamate (R04467, EC 2.6.1.-). Catalysed by aminotransferase: AB9G37_07590.
* UDP-glucose <=> D-Glucose 1-phosphate. UTP + D-Glucose 1-phosphate <=> Diphosphate + UDP-glucose (R00289, EC 2.7.7.9). Catalysed by UTP--glucose-1-phosphate uridylyltransferase: galU (AB9G37_05120).
* Sucrose <=> D-Fructose. Sucrose + H2O <=> D-Fructose + D-Glucose (R00801, EC 3.2.1.26). Catalysed by beta-fructofuranosidase: AB9G37_02165.
* Enzyme N6-(dihydrolipoyl)lysine + NAD+ <=> Enzyme N6-(lipoyl)lysine + NADH + H+ (R07618, EC 1.8.1.4). Catalysed by dihydrolipoyl dehydrogenase: lpdA.

## Other genes on the map
* plsX (AB9G37_01185): phosphate acyltransferase [K03621; EC 2.3.1.274]

## Modules complete in this genome
* Cysteine biosynthesis, serine => cysteine (M00021)
* Shikimate pathway, phosphoenolpyruvate + erythrose-4P => chorismate (M00022)
